# Vitamin B6 metabolism - Delftia sp. HK171
KEGG pathway dhk00750
Organism: Delftia sp. HK171 (Prokaryotes > Bacteria > Betaproteobacteria > Delftia)
Projected from a reference pathway through KEGG orthologs, so not all of it need apply to this organism.
Class: Metabolism > Metabolism of cofactors and vitamins

Pyridoxal phosphate biosynthesis, erythrose-4P => pyridoxal-P (module M00124, partly present)
Step 1: D-Erythrose 4-phosphate <=> 4-Phospho-D-erythronate. Reaction R01825. No gene is listed for this step.
Step 2: 4-Phospho-D-erythronate <=> 2-Oxo-3-hydroxy-4-phosphobutanoate. Reaction R04210. No gene is listed for this step.
Step 3: 2-Oxo-3-hydroxy-4-phosphobutanoate <=> O-Phospho-4-hydroxy-L-threonine. O-Phospho-4-hydroxy-L-threonine + 2-Oxoglutarate <=> 2-Oxo-3-hydroxy-4-phosphobutanoate + L-Glutamate (R05085, EC 2.6.1.52). Catalysed by phosphoserine aminotransferase: BO996_21440.
Step 4: O-Phospho-4-hydroxy-L-threonine => 2-Amino-3-oxo-4-phosphonooxybutyrate. O-Phospho-4-hydroxy-L-threonine + NAD+ <=> 2-Amino-3-oxo-4-phosphonooxybutyrate + NADH + H+ (R05681, EC 1.1.1.262). Catalysed by 4-hydroxythreonine-4-phosphate dehydrogenase: BO996_09115, BO996_22900, BO996_25650.
Step 5: 2-Amino-3-oxo-4-phosphonooxybutyrate => 3-Amino-2-oxopropyl phosphate. 2-Amino-3-oxo-4-phosphonooxybutyrate <=> 3-Amino-2-oxopropyl phosphate + CO2 (R07406, EC 1.1.1.262). Catalysed by 4-hydroxythreonine-4-phosphate dehydrogenase: BO996_09115, BO996_22900, BO996_25650.
Step 6: 3-Amino-2-oxopropyl phosphate => Pyridoxine phosphate. 3-Amino-2-oxopropyl phosphate + 1-Deoxy-D-xylulose 5-phosphate <=> Pyridoxine phosphate + Orthophosphate + 2 H2O (R05838, EC 2.6.99.2). Catalysed by pyridoxine 5-phosphate synthase: BO996_24290.
Step 7: Pyridoxine phosphate => Pyridoxal phosphate. Pyridoxine phosphate + Oxygen <=> Hydrogen peroxide + Pyridoxal phosphate (R00278, EC 1.4.3.5). Catalysed by pyridoxamine 5'-phosphate oxidase: BO996_18015.

Further reactions
O-Phospho-4-hydroxy-L-threonine => 4-Hydroxy-L-threonine. O-Phospho-4-hydroxy-L-threonine + H2O <=> 4-Hydroxy-L-threonine + Orthophosphate (R05086, EC 4.2.3.1). Catalysed by threonine synthase: BO996_24090.
Pyridoxal => Pyridoxal phosphate. ATP + Pyridoxal <=> ADP + Pyridoxal phosphate (R00174, EC 2.7.1.35). Catalysed by pyridoxine kinase: pdxK (BO996_19445).
Pyridoxine <=> Pyridoxal. Pyridoxine + Oxygen <=> Pyridoxal + Hydrogen peroxide (R01711, EC 1.4.3.5). Catalysed by pyridoxamine 5'-phosphate oxidase: BO996_18015.
Pyridoxine => Pyridoxine phosphate. ATP + Pyridoxine <=> ADP + Pyridoxine phosphate (R01909, EC 2.7.1.35). Catalysed by pyridoxine kinase: pdxK.
Pyridoxamine phosphate => Pyridoxal phosphate. Pyridoxamine phosphate + H2O + Oxygen <=> Pyridoxal phosphate + Ammonia + Hydrogen peroxide (R00277, EC 1.4.3.5). Catalysed by pyridoxamine 5'-phosphate oxidase: BO996_18015.
Pyridoxamine <=> Pyridoxal. Pyridoxamine + H2O + Oxygen <=> Pyridoxal + Ammonia + Hydrogen peroxide (R01710, EC 1.4.3.5). Catalysed by pyridoxamine 5'-phosphate oxidase: BO996_18015.
Pyridoxamine => Pyridoxamine phosphate. ATP + Pyridoxamine <=> ADP + Pyridoxamine phosphate (R02493, EC 2.7.1.35). Catalysed by pyridoxine kinase: pdxK.
